A KEGG organism pathway
Organism: Halothermothrix orenii (Prokaryotes > Bacteria > Clostridia > Halothermothrix) (part 5 of 5)
The steps and any description are KEGG's general ones. This genome's genes are matched to them by orthology.

[Further reactions]
- ADP-glucose <=> alpha-Maltose 1-phosphate. ADP-glucose + D-Glucose 1-phosphate <=> ADP + alpha-Maltose 1-phosphate (R11530, EC 2.4.1.342). Catalysed by alpha-maltose-1-phosphate synthase: Hore_01600.
- Starch <=> Dextrin. Starch <=> Dextrin + Maltose (R02112, EC 3.2.1.1, 3.2.1.133). Catalysed by alpha-amylase: Hore_02410, Hore_14740, Hore_18240, Hore_18730, Hore_23200; cyclomaltodextrinase / maltogenic alpha-amylase / neopullulanase: Hore_16160.
- Cyclomaltodextrin <=> Maltodextrin. Cyclomaltodextrin + H2O <=> Maltodextrin (R03122, EC 3.2.1.54). Catalysed by cyclomaltodextrinase / maltogenic alpha-amylase / neopullulanase: Hore_16160.
- Maltodextrin <=> Maltose. Maltodextrin + H2O <=> Maltose (R11262, EC 3.2.1.1, 3.2.1.133). Catalysed by alpha-amylase: Hore_02410, Hore_14740, Hore_18240, Hore_18730, Hore_23200; cyclomaltodextrinase / maltogenic alpha-amylase / neopullulanase: Hore_16160.
- Maltose <=> D-Glucose. Maltose + H2O <=> 2 D-Glucose (R00028, EC 3.2.1.20). Catalysed by alpha-glucosidase: Hore_03670, Hore_09480, Hore_19090.
- Maltose <=> alpha-Maltose 1-phosphate. ATP + Maltose <=> ADP + alpha-Maltose 1-phosphate (R09945, EC 2.7.1.175). Catalysed by maltokinase: Hore_01590.
- S-Adenosyl-L-homocysteine <=> S-Inosyl-L-homocysteine. S-Adenosyl-L-homocysteine + H2O <=> S-Inosyl-L-homocysteine + Ammonia (R00193, EC 3.5.4.28). Catalysed by 5-methylthioadenosine/S-adenosylhomocysteine deaminase: Hore_10670.
- Naringenin <=> Naringenin 7-O-beta-D-glucoside. Naringenin 7-O-beta-D-glucoside + H2O <=> Naringenin + beta-D-Glucose (R13081, EC 3.2.1.21). Catalysed by beta-glucosidase: Hore_04180, Hore_19810; beta-glucosidase: Hore_04820, Hore_15280.
- (S)-4-Hydroxymandelonitrile <=> Dhurrin. Dhurrin + H2O <=> (S)-4-Hydroxymandelonitrile + beta-D-Glucose (R10035, EC 3.2.1.21). Catalysed by beta-glucosidase: Hore_04180, Hore_19810; beta-glucosidase: Hore_04820, Hore_15280.
- N-Acylsphingosine <=> Glucosylceramide. Glucosylceramide + H2O <=> D-Glucose + N-Acylsphingosine (R01498, EC 3.2.1.45). Catalysed by glucosylceramidase: Hore_04190.
- Reduced FMN <=> Prenylated FMNH2. Dimethylallyl phosphate + Reduced FMN <=> Prenylated FMNH2 + Orthophosphate (R11225, EC 2.5.1.129). Catalysed by flavin prenyltransferase: Hore_14800.
- L-Ribulose 5-phosphate <=> L-Ribulose. ATP + L-Ribulose <=> ADP + L-Ribulose 5-phosphate (R02439, EC 2.7.1.16). Catalysed by ribulokinase: Hore_09580.
- Methylamine <=> N-Methyl-L-glutamate. Methylamine + L-Glutamate <=> Ammonia + N-Methyl-L-glutamate (R01586, EC 2.1.1.21). Catalysed by methylamine---glutamate N-methyltransferase subunit C: Hore_17300.
- Propanoate <=> Propanoyl phosphate. ATP + Propanoate <=> ADP + Propanoyl phosphate (R01353, EC 2.7.2.1). Catalysed by acetate kinase: Hore_10210.
- D-Tagatose 6-phosphate <=> D-Tagatose 1,6-bisphosphate. D-Tagatose 6-phosphate + ATP <=> D-Tagatose 1,6-bisphosphate + ADP (R03236, EC 2.7.1.11, 2.7.1.144). Catalysed by 6-phosphofructokinase 1: Hore_03210; tagatose 6-phosphate kinase: Hore_22720.
- D-Tagatose 1,6-bisphosphate <=> D-Glyceraldehyde 3-phosphate. D-Tagatose 1,6-bisphosphate <=> Glycerone phosphate + D-Glyceraldehyde 3-phosphate (R01069, EC 4.1.2.40). Catalysed by tagatose 1,6-diphosphate aldolase GatY/KbaY: Hore_22740.
- D-Tagatose 6-phosphate <=> D-Tagatose 1,6-bisphosphate. CTP + D-Tagatose 6-phosphate <=> CDP + D-Tagatose 1,6-bisphosphate (R03237, EC 2.7.1.11). Catalysed by 6-phosphofructokinase 1: Hore_03210.
- D-Tagatose 6-phosphate <=> D-Tagatose 1,6-bisphosphate. UTP + D-Tagatose 6-phosphate <=> UDP + D-Tagatose 1,6-bisphosphate (R03238, EC 2.7.1.11). Catalysed by 6-phosphofructokinase 1: Hore_03210.
- D-Tagatose 6-phosphate <=> D-Tagatose 1,6-bisphosphate. ITP + D-Tagatose 6-phosphate <=> IDP + D-Tagatose 1,6-bisphosphate (R03239, EC 2.7.1.11). Catalysed by 6-phosphofructokinase 1: Hore_03210.
- Glycerone <=> Glycerone phosphate. Phosphoenolpyruvate + Glycerone <=> Pyruvate + Glycerone phosphate (R01012, EC 2.7.1.121). Catalysed by phosphoenolpyruvate---glycerone phosphotransferase subunit DhaK: Hore_03250; phosphoenolpyruvate---glycerone phosphotransferase subunit DhaL: Hore_03260.
- Putrescine <=> 4-Aminobutyraldehyde. Putrescine + 2-Oxoglutarate <=> 4-Aminobutyraldehyde + L-Glutamate (R01155, EC 2.6.1.82). Catalysed by putrescine aminotransferase: Hore_17220.
- 5-Hydroxy-N-formylkynurenine <=> 5-Hydroxykynurenine. 5-Hydroxy-N-formylkynurenine + H2O <=> 5-Hydroxykynurenine + Formate (R04911, EC 3.5.1.9). Catalysed by arylformamidase: Hore_16260.
- 3,4-Dihydroxymandelaldehyde <=> 3,4-Dihydroxyphenylethyleneglycol. 3,4-Dihydroxyphenylethyleneglycol + NAD+ <=> 3,4-Dihydroxymandelaldehyde + NADH + H+ (R04880, EC 1.1.1.1). Catalysed by acetaldehyde dehydrogenase / alcohol dehydrogenase: Hore_02110.
- 3'-Phosphoadenylyl sulfate <=> Adenylyl sulfate. 3'-Phosphoadenylyl sulfate + H2O <=> Adenylyl sulfate + Orthophosphate (R00508, EC 3.1.3.7). Catalysed by bifunctional oligoribonuclease and PAP phosphatase NrnA: Hore_07860.
- D-Tagatose <=> D-Tagatose 6-phosphate. ATP + D-Tagatose <=> ADP + D-Tagatose 6-phosphate (R02927, EC 2.7.1.101). Catalysed by tagatose kinase: Hore_22680.
- Lactose <=> alpha-D-Glucose + D-Galactose. Lactose + H2O <=> alpha-D-Glucose + D-Galactose (R01678, EC 3.2.1.23). Catalysed by beta-galactosidase: Hore_20490.
- Raffinose <=> Sucrose. Raffinose + H2O <=> D-Galactose + Sucrose (R01103, EC 3.2.1.22). Catalysed by alpha-galactosidase: Hore_23300.
- Melibiose <=> D-Glucose. Melibiose + H2O <=> D-Galactose + D-Glucose (R01101, EC 3.2.1.22). Catalysed by alpha-galactosidase: Hore_23300.
- D-Gal alpha 1->6D-Gal alpha 1->6D-Glucose <=> D-Galactose. D-Gal alpha 1->6D-Gal alpha 1->6D-Glucose + H2O <=> D-Galactose + Melibiose (R05549, EC 3.2.1.22). Catalysed by alpha-galactosidase: Hore_23300.
- Raffinose <=> Stachyose. Stachyose + H2O <=> Raffinose + D-Galactose (R03634, EC 3.2.1.22). Catalysed by alpha-galactosidase: Hore_23300.
- sn-Glycerol 3-phosphate <=> Glycerone phosphate. sn-Glycerol 3-phosphate + NAD+ <=> Glycerone phosphate + NADH + H+ (R00842, EC 1.1.1.94). Catalysed by glycerol-3-phosphate dehydrogenase (NAD(P)+): Hore_10550.
- sn-Glycerol 3-phosphate <=> Glycerone phosphate. sn-Glycerol 3-phosphate + NADP+ <=> Glycerone phosphate + NADPH + H+ (R00844, EC 1.1.1.94). Catalysed by glycerol-3-phosphate dehydrogenase (NAD(P)+): Hore_10550.
- sn-Glycerol 3-phosphate <=> Glycerol. ATP + Glycerol <=> ADP + sn-Glycerol 3-phosphate (R00847, EC 2.7.1.30). Catalysed by glycerol kinase: Hore_08090.
- sn-Glycerol 3-phosphate <=> Glycerone phosphate. sn-Glycerol 3-phosphate + FAD <=> Glycerone phosphate + FADH2 (R00848, EC 1.1.5.3). Catalysed by glycerol-3-phosphate dehydrogenase: Hore_08100.
- sn-Glycerol 3-phosphate <=> 1-Acyl-sn-glycerol 3-phosphate. Acyl phosphate + sn-Glycerol 3-phosphate <=> 1-Acyl-sn-glycerol 3-phosphate + Orthophosphate (R12241, EC 2.3.1.275). Catalysed by acyl phosphate:glycerol-3-phosphate acyltransferase: Hore_10540, Hore_17280.
- 1,2-Diacyl-sn-glycerol <=> Phosphatidate. ATP + 1,2-Diacyl-sn-glycerol <=> ADP + Phosphatidate (R02240, EC 2.7.1.107). Catalysed by diacylglycerol kinase (ATP): Hore_12570.
- 1,2-Diacyl-sn-glycerol <=> 1,2-Diacyl-3-alpha-D-glucosyl-sn-glycerol. UDP-glucose + 1,2-Diacyl-sn-glycerol <=> UDP + 1,2-Diacyl-3-alpha-D-glucosyl-sn-glycerol (R10850, EC 2.4.1.337). Catalysed by 1,2-diacylglycerol 3-alpha-glucosyltransferase: Hore_17190.
- N-Acetyl-D-glucosamine 6-phosphate <=> D-Glucosamine 6-phosphate. N-Acetyl-D-glucosamine 6-phosphate + H2O <=> D-Glucosamine 6-phosphate + Acetate (R02059, EC 3.5.1.25). Catalysed by N-acetylglucosamine-6-phosphate deacetylase: Hore_22930.
- Lactosylceramide <=> Globotriaosylceramide. H2O + Globotriaosylceramide <=> D-Galactose + Lactosylceramide (R05961, EC 3.2.1.22). Catalysed by alpha-galactosidase: Hore_23300.
- CDP-diacylglycerol <=> Phosphatidylglycerophosphate. CDP-diacylglycerol + sn-Glycerol 3-phosphate <=> CMP + Phosphatidylglycerophosphate (R01801, EC 2.7.8.5). Catalysed by CDP-diacylglycerol---glycerol-3-phosphate 3-phosphatidyltransferase: Hore_11960.
- Phosphatidylglycerophosphate <=> Phosphatidylglycerol. Phosphatidylglycerophosphate + H2O <=> Phosphatidylglycerol + Orthophosphate (R02029, EC 3.1.3.27). Catalysed by phosphatidylglycerophosphatase A: Hore_11950.
- CDP-diacylglycerol + Phosphatidylglycerol <=> Cardiolipin. Phosphatidylglycerol + CDP-diacylglycerol <=> Cardiolipin + CMP (R02030, EC 2.7.8.41). Catalysed by cardiolipin synthase (CMP-forming): Hore_10650.
- D-Glucose 6-phosphate <=> D-Glucose. ATP + D-Glucose <=> ADP + D-Glucose 6-phosphate (R00299, EC 2.7.1.2). Catalysed by glucokinase: Hore_16050.
- D-Glucose 6-phosphate <=> D-Fructose 6-phosphate (R00771, EC 5.3.1.9). Catalysed by glucose-6-phosphate isomerase: Hore_19060; glucose/mannose-6-phosphate isomerase: Hore_22730.
- D-Ornithine <=> (2R,4S)-2,4-Diaminopentanoate (R02461, EC 5.4.3.5). Catalysed by D-ornithine 4,5-aminomutase subunit beta: Hore_21070; D-ornithine 4,5-aminomutase subunit alpha: Hore_21080.
- (2R,4S)-2,4-Diaminopentanoate <=> 2-Amino-4-oxopentanoic acid. (2R,4S)-2,4-Diaminopentanoate + H2O + NAD+ <=> 2-Amino-4-oxopentanoic acid + Ammonia + NADH + H+ (R04200, EC 1.4.1.12, 1.4.1.26). Catalysed by 2,4-diaminopentanoate dehydrogenase: Hore_21120.
- (2R,4S)-2,4-Diaminopentanoate <=> 2-Amino-4-oxopentanoic acid. (2R,4S)-2,4-Diaminopentanoate + NADP+ + H2O <=> 2-Amino-4-oxopentanoic acid + NADPH + Ammonia + H+ (R04201, EC 1.4.1.12). Catalysed by 2,4-diaminopentanoate dehydrogenase: Hore_21120.
- Lactosylceramide <=> Glucosylceramide. Lactosylceramide + H2O <=> Glucosylceramide + D-Galactose (R03355, EC 3.2.1.23). Catalysed by beta-galactosidase: Hore_20490.
- L-Fucose <=> L-Fuculose (R03163, EC 5.3.1.25, 5.3.1.3). Catalysed by L-fucose/D-arabinose isomerase: Hore_09570.
- L-Fuculose 1-phosphate <=> Glycerone phosphate. L-Fuculose 1-phosphate <=> Glycerone phosphate + (S)-Lactaldehyde (R02262, EC 4.1.2.17). Catalysed by L-fuculose-phosphate aldolase: Hore_09610, Hore_18470.
- L-Asparagine <=> L-Aspartate. ATP + L-Aspartate + L-Glutamine + H2O <=> AMP + Diphosphate + L-Asparagine + L-Glutamate (R00578, EC 6.3.5.4). Catalysed by asparagine synthase (glutamine-hydrolysing): Hore_22410.
- ITP <=> IMP. ITP + H2O <=> IMP + Diphosphate (R00720, EC 3.6.1.66). Catalysed by XTP/dITP diphosphohydrolase: Hore_15380.
- Ethanol <=> Acetaldehyde. Ethanol + NAD+ <=> Acetaldehyde + NADH + H+ (R00754, EC 1.1.1.1). Catalysed by acetaldehyde dehydrogenase / alcohol dehydrogenase: Hore_02110.
- Sucrose 6'-phosphate <=> UDP-glucose. UDP-glucose + D-Fructose 6-phosphate <=> UDP + Sucrose 6'-phosphate (R00766, EC 2.4.1.14). Catalysed by sucrose-phosphate synthase: Hore_18210.
- Dolichyl phosphate D-mannose <=> GDP-mannose + Dolichyl phosphate. GDP-mannose + Dolichyl phosphate <=> GDP + Dolichyl phosphate D-mannose (R01009, EC 2.4.1.83). Catalysed by dolichol-phosphate mannosyltransferase: Hore_14980.
- D-Ribose <=> D-Ribose 5-phosphate. ATP + D-Ribose <=> ADP + D-Ribose 5-phosphate (R01051, EC 2.7.1.15). Catalysed by ribokinase: Hore_04580.
- ADP-ribose <=> D-Ribose 5-phosphate. ADP-ribose + H2O <=> AMP + D-Ribose 5-phosphate (R01054, EC 3.6.1.13, 3.6.1.-). Catalysed by ADP-ribose diphosphatase: Hore_06830.
- Butanal <=> Butanoyl-CoA. Butanal + CoA + NAD+ <=> Butanoyl-CoA + NADH + H+ (R01172, EC 1.2.1.10). Catalysed by acetaldehyde dehydrogenase / alcohol dehydrogenase: Hore_02110.
- Butanoylphosphate <=> Butanoyl-CoA. Butanoyl-CoA + Orthophosphate <=> CoA + Butanoylphosphate (R01174, EC 2.3.1.19). Catalysed by phosphate butyryltransferase: Hore_06740.
- O-Acetyl-L-homoserine <=> L-Homocysteine. O-Acetyl-L-homoserine + Hydrogen sulfide <=> L-Homocysteine + Acetate (R01287, EC 2.5.1.49). Catalysed by O-acetylhomoserine (thiol)-lyase: Hore_19570.
- 2-Oxosuccinamate <=> Oxaloacetate. 2-Oxosuccinamate + H2O <=> Oxaloacetate + Ammonia (R00348, EC 3.5.1.3). Catalysed by omega-amidase: Hore_22960.
- D-Xylose <=> D-Xylulose (R01432, EC 5.3.1.5). Catalysed by xylose isomerase: Hore_19520, Hore_19530.
- Cob(I)alamin <=> Cobamide coenzyme. ATP + Cob(I)alamin <=> Triphosphate + Cobamide coenzyme (R01492, EC 2.5.1.17). Catalysed by cob(I)alamin adenosyltransferase: Hore_18980.
- Deoxycytidine <=> dCMP. dCMP + H2O <=> Deoxycytidine + Orthophosphate (R01664, EC 3.1.3.5). Catalysed by 5'/3'-nucleotidase: Hore_08830.
- Butanoylphosphate <=> Butanoic acid. ATP + Butanoic acid <=> ADP + Butanoylphosphate (R01688, EC 2.7.2.7). Catalysed by butyrate kinase: Hore_06760, Hore_21870.
- (R)-S-Lactoylglutathione <=> (R)-Lactate. (R)-S-Lactoylglutathione + H2O <=> Glutathione + (R)-Lactate (R01736, EC 3.1.2.6). Catalysed by hydroxyacylglutathione hydrolase: Hore_12170.
- O-Acetyl-L-homoserine <=> L-Homoserine. Acetyl-CoA + L-Homoserine <=> CoA + O-Acetyl-L-homoserine (R01776, EC 2.3.1.31). Catalysed by homoserine O-acetyltransferase/O-succinyltransferase: Hore_19560.
- O-Acetyl-L-homoserine <=> L-Homocysteine. O-Acetyl-L-homoserine + Thiosulfate + Thioredoxin + H+ <=> L-Homocysteine + Sulfite + Thioredoxin disulfide + Acetate (R02026). Catalysed by O-acetylhomoserine (thiol)-lyase: Hore_19570.
- Nicotinamide-beta-riboside <=> Nicotinamide. Nicotinamide-beta-riboside + Orthophosphate <=> Nicotinamide + alpha-D-Ribose 1-phosphate (R02294, EC 2.4.2.1). Catalysed by purine-nucleoside phosphorylase: Hore_06960.
- Nicotinamide-beta-riboside <=> Nicotinamide D-ribonucleotide. Nicotinamide D-ribonucleotide + H2O <=> Nicotinamide-beta-riboside + Orthophosphate (R02323, EC 3.1.3.5). Catalysed by 5'/3'-nucleotidase: Hore_08830.
- Nicotinamide D-ribonucleotide <=> NAD+. ATP + Nicotinamide D-ribonucleotide <=> Diphosphate + NAD+ (R00137, EC 2.7.7.18). Catalysed by nicotinate-nucleotide adenylyltransferase: Hore_13410.
- L-Rhamnulose <=> L-Rhamnulose 1-phosphate. ATP + L-Rhamnulose <=> ADP + L-Rhamnulose 1-phosphate (R03014, EC 2.7.1.5). Catalysed by rhamnulokinase: Hore_09600.
- Deoxycytidine <=> Deoxyuridine. Deoxycytidine + H2O <=> Deoxyuridine + Ammonia (R02485, EC 3.5.4.5). Catalysed by cytidine deaminase: Hore_12520.
- Deoxyuridine <=> dUMP. ATP + Deoxyuridine <=> ADP + dUMP (R02099, EC 2.7.1.21). Catalysed by thymidine kinase: Hore_17990.
- Deoxyuridine <=> dUMP. dUMP + H2O <=> Deoxyuridine + Orthophosphate (R02102, EC 3.1.3.5). Catalysed by 5'/3'-nucleotidase: Hore_08830.
- Deoxyuridine <=> Uracil. Deoxyuridine + Orthophosphate <=> Uracil + 2-Deoxy-D-ribose 1-phosphate (R02484, EC 2.4.2.2, 2.4.2.1). Catalysed by pyrimidine-nucleoside phosphorylase: Hore_06970; purine-nucleoside phosphorylase: Hore_06960.
- beta-D-Fructose 6-phosphate <=> alpha-D-Glucose 6-phosphate. alpha-D-Glucose 6-phosphate <=> beta-D-Fructose 6-phosphate (R02740, EC 5.3.1.9). Catalysed by glucose-6-phosphate isomerase: Hore_19060; glucose/mannose-6-phosphate isomerase: Hore_22730.
- 2-Deoxy-D-ribose 1-phosphate <=> 2-Deoxy-D-ribose 5-phosphate (R02749, EC 5.4.2.7). Catalysed by phosphopentomutase: Hore_06950.
- 2-Deoxy-D-ribose 5-phosphate <=> D-Glyceraldehyde 3-phosphate. 2-Deoxy-D-ribose 5-phosphate <=> D-Glyceraldehyde 3-phosphate + Acetaldehyde (R01066, EC 4.1.2.4). Catalysed by deoxyribose-phosphate aldolase: Hore_12490.
- 2-Deoxy-D-ribose 5-phosphate <=> Deoxyribose. 2-Deoxy-D-ribose 5-phosphate + ADP <=> Deoxyribose + ATP (R02750, EC 2.7.1.15). Catalysed by ribokinase: Hore_04580.
- 3-Oxoacyl-[acyl-carrier protein] <=> (3R)-3-Hydroxyacyl-[acyl-carrier protein]. (3R)-3-Hydroxyacyl-[acyl-carrier protein] + NADP+ <=> 3-Oxoacyl-[acyl-carrier protein] + NADPH + H+ (R02767, EC 1.1.1.100). Catalysed by 3-oxoacyl-[acyl-carrier protein] reductase: Hore_10290.
- (3R)-3-Hydroxyacyl-[acyl-carrier protein] <=> trans-2,3-Dehydroacyl-[acyl-carrier protein]. (3R)-3-Hydroxyacyl-[acyl-carrier protein] <=> trans-2,3-Dehydroacyl-[acyl-carrier protein] + H2O (R10208, EC 4.2.1.59). Catalysed by 3-hydroxyacyl-[acyl-carrier-protein] dehydratase: Hore_17560.
- UDP-N-acetylmuramoyl-L-alanine <=> UDP-N-acetylmuramoyl-L-alanyl-D-glutamate. ATP + UDP-N-acetylmuramoyl-L-alanine + D-Glutamate <=> ADP + Orthophosphate + UDP-N-acetylmuramoyl-L-alanyl-D-glutamate (R02783, EC 6.3.2.9). Catalysed by UDP-N-acetylmuramoylalanine--D-glutamate ligase: Hore_09070.
- UDP-N-acetylmuramoyl-L-alanyl-gamma-D-glutamyl-L-lysine <=> UDPMurNAc(oyl-L-Ala-D-gamma-Glu-L-Lys-D-Ala-D-Ala). ATP + UDP-N-acetylmuramoyl-L-alanyl-gamma-D-glutamyl-L-lysine + D-Alanyl-D-alanine <=> ADP + Orthophosphate + UDPMurNAc(oyl-L-Ala-D-gamma-Glu-L-Lys-D-Ala-D-Ala) (R04573, EC 6.3.2.10). Catalysed by UDP-N-acetylmuramoyl-tripeptide--D-alanyl-D-alanine ligase: Hore_09050.
- UDPMurNAc(oyl-L-Ala-D-gamma-Glu-L-Lys-D-Ala-D-Ala) <=> MurAc(oyl-L-Ala-D-gamma-Glu-L-Lys-D-Ala-D-Ala)-diphospho-undecaprenol. UDPMurNAc(oyl-L-Ala-D-gamma-Glu-L-Lys-D-Ala-D-Ala) + di-trans,poly-cis-Undecaprenyl phosphate <=> UMP + MurAc(oyl-L-Ala-D-gamma-Glu-L-Lys-D-Ala-D-Ala)-diphospho-undecaprenol (R05629, EC 2.7.8.13). Catalysed by phospho-N-acetylmuramoyl-pentapeptide-transferase: Hore_09060.
- MurAc(oyl-L-Ala-D-gamma-Glu-L-Lys-D-Ala-D-Ala)-diphospho-undecaprenol <=> Undecaprenyl-diphospho-N-acetylmuramoyl-(N-acetylglucosamine)-L-alanyl-gamma-D-glutamyl-L-lysyl-D-alanyl-D-alanine. MurAc(oyl-L-Ala-D-gamma-Glu-L-Lys-D-Ala-D-Ala)-diphospho-undecaprenol + UDP-N-acetyl-alpha-D-glucosamine <=> Undecaprenyl-diphospho-N-acetylmuramoyl-(N-acetylglucosamine)-L-alanyl-gamma-D-glutamyl-L-lysyl-D-alanyl-D-alanine + UDP (R05662, EC 2.4.1.227). Catalysed by UDP-N-acetylglucosamine--N-acetylmuramyl-(pentapeptide) pyrophosphoryl-undecaprenol N-acetylglucosamine transferase: Hore_09090.
- XTP <=> Xanthosine 5'-phosphate. XTP + H2O <=> Xanthosine 5'-phosphate + Diphosphate (R02720, EC 3.6.1.66). Catalysed by XTP/dITP diphosphohydrolase: Hore_15380.
- Pantetheine <=> Pantetheine 4'-phosphate. ATP + Pantetheine <=> ADP + Pantetheine 4'-phosphate (R02971, EC 2.7.1.33). Catalysed by type III pantothenate kinase: Hore_00680.
- 3-Mercaptolactate <=> Mercaptopyruvate. 3-Mercaptolactate + NAD+ <=> Mercaptopyruvate + NADH + H+ (R03104, EC 1.1.1.27). Catalysed by L-lactate dehydrogenase: Hore_16140.
- UDP-N-acetylmuramoyl-L-alanine <=> UDP-N-acetylmuramate. ATP + UDP-N-acetylmuramate + L-Alanine <=> ADP + Orthophosphate + UDP-N-acetylmuramoyl-L-alanine (R03193, EC 6.3.2.8). Catalysed by UDP-N-acetylmuramate--alanine ligase: Hore_09100.
- 3'-AMP <=> Adenosine. 3'-AMP + H2O <=> Adenosine + Orthophosphate (R01562, EC 3.1.3.6). Catalysed by 5'/3'-nucleotidase: Hore_08830.
- 3'-UMP <=> Uridine. 3'-UMP + H2O <=> Uridine + Orthophosphate (R01877, EC 3.1.3.6). Catalysed by 5'/3'-nucleotidase: Hore_08830.
- Carbamate <=> Carbamoyl phosphate. ATP + Carbamate <=> ADP + Carbamoyl phosphate (R01395, EC 2.7.2.2, 6.3.5.5). Catalysed by carbamate kinase: Hore_06680; carbamoyl-phosphate synthase large subunit: Hore_02890; carbamoyl-phosphate synthase small subunit: Hore_02880.
- D-Allose 6-phosphate <=> D-Allulose 6-phosphate (R09030, EC 5.3.1.6). Catalysed by ribose 5-phosphate isomerase B: Hore_03270, Hore_17930.
- L-Selenocysteine <=> L-Alanine + Hydrogen selenide. L-Selenocysteine + Reduced acceptor <=> Hydrogen selenide + L-Alanine + Acceptor (R03599, EC 4.4.1.16). Catalysed by cysteine desulfurase / selenocysteine lyase: Hore_20010.
- Glutaminyl-tRNA <=> L-Glutamyl-tRNA(Gln). Glutaminyl-tRNA + L-Glutamate + Orthophosphate + ADP <=> L-Glutamyl-tRNA(Gln) + L-Glutamine + ATP + H2O (R03905, EC 6.3.5.7). Catalysed by aspartyl-tRNA(Asn)/glutamyl-tRNA(Gln) amidotransferase subunit A: Hore_02330; aspartyl-tRNA(Asn)/glutamyl-tRNA(Gln) amidotransferase subunit B: Hore_02340; aspartyl-tRNA(Asn)/glutamyl-tRNA(Gln) amidotransferase subunit C: Hore_02320.
- L-Glutamyl-tRNA(Gln) <=> L-Glutamate. ATP + L-Glutamate + tRNA(Gln) <=> AMP + Diphosphate + L-Glutamyl-tRNA(Gln) (R03651, EC 6.1.1.24). Catalysed by nondiscriminating glutamyl-tRNA synthetase: Hore_00950, Hore_18780.
- 3'-CMP <=> Cytidine. 3'-CMP + H2O <=> Cytidine + Orthophosphate (R02370, EC 3.1.3.6). Catalysed by 5'/3'-nucleotidase: Hore_08830.
- alpha-D-Galactosyl-(1->4)-beta-D-galactosyl-(1->4)-beta-D-glucosyl-(1<->1)-ceramide <=> Lactosylceramide. alpha-D-Galactosyl-(1->4)-beta-D-galactosyl-(1->4)-beta-D-glucosyl-(1<->1)-ceramide + H2O <=> D-Galactose + Lactosylceramide (R03618, EC 3.2.1.22). Catalysed by alpha-galactosidase: Hore_23300.
- Selenohomocysteine <=> L-Selenomethionine. Selenohomocysteine + 5-Methyltetrahydropteroyltri-L-glutamate <=> L-Selenomethionine + Tetrahydropteroyltri-L-glutamate (R09365, EC 2.1.1.13). Catalysed by 5-methyltetrahydrofolate--homocysteine methyltransferase: Hore_15360, Hore_19590.
- L-Selenomethionine <=> Methaneselenol. L-Selenomethionine + H2O <=> Methaneselenol + Ammonia + 2-Oxobutanoate (R04770, EC 4.4.1.11). Catalysed by methionine-gamma-lyase: Hore_08000.
- L-Selenomethionine <=> Selenomethionyl-tRNA(Met). ATP + L-Selenomethionine + tRNA(Met) <=> AMP + Diphosphate + Selenomethionyl-tRNA(Met) (R04773, EC 6.1.1.10). Catalysed by methionyl-tRNA synthetase: Hore_05440, Hore_20300.
- Guanosine 3'-phosphate <=> Guanosine. Guanosine 3'-phosphate + H2O <=> Guanosine + Orthophosphate (R02148, EC 3.1.3.6). Catalysed by 5'/3'-nucleotidase: Hore_08830.
- trans-3-Chloroallyl aldehyde <=> trans-3-Chloro-2-propene-1-ol. trans-3-Chloro-2-propene-1-ol + NAD+ <=> trans-3-Chloroallyl aldehyde + NADH + H+ (R05233, EC 1.1.1.1). Catalysed by acetaldehyde dehydrogenase / alcohol dehydrogenase: Hore_02110.
- cis-3-Chloroallyl aldehyde <=> cis-3-Chloro-2-propene-1-ol. cis-3-Chloro-2-propene-1-ol + NAD+ <=> cis-3-Chloroallyl aldehyde + NADH + H+ (R05234, EC 1.1.1.1). Catalysed by acetaldehyde dehydrogenase / alcohol dehydrogenase: Hore_02110.
- L-Allothreonine <=> Glycine. L-Allothreonine <=> Glycine + Acetaldehyde (R06171, EC 4.1.2.48). Catalysed by threonine aldolase: Hore_19940.
- (R)-Lipoate <=> Lipoyl-AMP. ATP + (R)-Lipoate <=> Diphosphate + Lipoyl-AMP (R07770, EC 6.3.1.20). Catalysed by lipoate---protein ligase: Hore_05080.
- Linamarin <=> Acetone cyanohydrin. Linamarin + H2O <=> Acetone cyanohydrin + beta-D-Glucose (R10040, EC 3.2.1.21). Catalysed by beta-glucosidase: Hore_04180, Hore_19810; beta-glucosidase: Hore_04820, Hore_15280.
- (S)-2-Aminobutanoate <=> 2-Oxobutanoate. (S)-2-Aminobutanoate + 2-Oxoglutarate <=> 2-Oxobutanoate + L-Glutamate (R10991, EC 2.6.1.42). Catalysed by branched-chain amino acid aminotransferase: Hore_10810.
- (S)-2-Aminobutanoate <=> gamma-L-Glutamyl-L-2-aminobutyrate. ATP + L-Glutamate + (S)-2-Aminobutanoate <=> ADP + Orthophosphate + gamma-L-Glutamyl-L-2-aminobutyrate (R10993, EC 6.3.2.2). Catalysed by glutamate---cysteine ligase: Hore_08400.
- (R)-Lipoate <=> Enzyme N6-(lipoyl)lysine. ATP + (R)-Lipoate + [Lipoyl-carrier protein]-L-lysine <=> Protein N6-(lipoyl)lysine + AMP + Diphosphate (R11143, EC 6.3.1.20). Catalysed by lipoate---protein ligase: Hore_05080.
- Isomaltose <=> D-Glucose. Isomaltose + H2O <=> alpha-D-Glucose + D-Glucose (R01718, EC 3.2.1.10). Catalysed by oligo-1,6-glucosidase: Hore_09460, Hore_22530.
- H. pylori KDO2-lipid IVA <=> Stearoyl-KDO2-lipid IVA. Octadecanoyl-[acyl-carrier protein] + H. pylori KDO2-lipid IVA <=> Stearoyl-KDO2-lipid IVA + Acyl-carrier protein (R12193, EC 2.3.1.-). Catalysed by Kdo2-lipid IVA lauroyltransferase/acyltransferase: Hore_18900.
- Acyl-[acyl-carrier protein] <=> Acyl phosphate. Acyl-[acyl-carrier protein] + Orthophosphate <=> Acyl phosphate + Acyl-carrier protein (R12240, EC 2.3.1.274). Catalysed by phosphate acyltransferase: Hore_10250.
- (R)-Lipoate <=> Lipoylprotein. ATP + (R)-Lipoate + Glycine cleavage system H <=> Lipoylprotein + AMP + Diphosphate (R12433, EC 6.3.1.20). Catalysed by lipoate---protein ligase: Hore_05080.
- Dihydrolipoate <=> Dihydrolipoyl-AMP. ATP + Dihydrolipoate <=> Dihydrolipoyl-AMP + Diphosphate (R12434). Catalysed by lipoate---protein ligase: Hore_05080.
- Daidzin <=> Daidzein. Daidzin + H2O <=> Daidzein + beta-D-Glucose (R13051, EC 3.2.1.21). Catalysed by beta-glucosidase: Hore_04180, Hore_19810; beta-glucosidase: Hore_04820, Hore_15280.
- Acyl-[acyl-carrier protein] + Malonyl-[acyl-carrier protein] <=> 3-Oxoacyl-[acyl-carrier protein] + CO2 + Acyl-carrier protein (R02768, EC 2.3.1.179). Catalysed by 3-oxoacyl-[acyl-carrier-protein] synthase II: Hore_10310.

[Other genes on the map]
- Hore_19460: hypothetical protein [K02107]
- Hore_17870: ATP synthase F0, A subunit [K02108]
- Hore_17840: ATP synthase F0, B subunit [K02109]
- Hore_17860: ATP synthase F0, C subunit [K02110]
- Hore_17820: ATP synthase F1, alpha subunit [K02111; EC 7.1.2.2, 7.2.2.1]
- Hore_17800: ATP synthase F1, beta subunit [K02112; EC 7.1.2.2, 7.2.2.1]
- Hore_17830: ATP synthase F1, delta subunit [K02113]
- Hore_17790: ATP synthase F1, epsilon subunit [K02114]
- Hore_17810: ATP synthase F1, gamma subunit [K02115]
- Hore_19400: V-type ATP synthase subunit A [K02117; EC 7.1.2.2, 7.2.2.1]
- Hore_19390: V-type ATP synthase subunit B [K02118]
- Hore_19450: H(+)-transporting two-sector ATPase [K02119]
- Hore_19380: V-type ATP synthase subunit D [K02120]
- Hore_19410: V-type ATP synthase subunit E [K02121]
- Hore_19420: V-type ATP synthase subunit F [K02122]
- Hore_19440: H(+)-transporting two-sector ATPase [K02123]
- Hore_19430: V-type ATP synthase subunit C [K02124]
- Hore_09590: RbsD or FucU transport [K02431; EC 5.1.3.29]
- Hore_22920: glucosamine-6-phosphate isomerase [K02564; EC 3.5.99.6]
- Hore_18880: lipopolysaccharide heptosyltransferase III, putative [K02843; EC 2.4.99.24]
- Hore_17200: glycosyl transferase family 9 [K02849; EC 2.4.99.25]
- Hore_14860: NADH dehydrogenase, FAD-containing subunit [K03885; EC 1.6.5.9]
- Hore_05690: penicillin-binding protein, 1A family [K05366; EC 2.4.99.28, 3.4.16.4]
- Hore_09670: penicillin-binding protein 1C [K05367; EC 2.4.99.28]
- Hore_14210: Peptidoglycan glycosyltransferase [K05515; EC 3.4.16.4]
- Hore_06980: Serine-type D-Ala-D-Ala carboxypeptidase [K07258; EC 3.4.16.4]
- Hore_07220: Serine-type D-Ala-D-Ala carboxypeptidase [K07258; EC 3.4.16.4]
- Hore_21160: peptidase S11 D-alanyl-D-alanine carboxypeptidase 1 [K07258; EC 3.4.16.4]
- Hore_09030: stage V sporulation protein D [K08384]

The pathway described above: Metabolic pathways - Halothermothrix orenii
KEGG pathway hor01100

[Modules complete in this genome]
- Lysine biosynthesis, DAP aminotransferase pathway, aspartate => lysine (M00527)
- Valine/isoleucine biosynthesis, pyruvate => valine / 2-oxobutanoate => isoleucine (M00019)
- Cysteine biosynthesis, serine => cysteine (M00021)
- Shikimate pathway, phosphoenolpyruvate + erythrose-4P => chorismate (M00022)
- Histidine biosynthesis, PRPP => histidine (M00026)
- Ornithine biosynthesis, glutamate => ornithine (M00028)
- CMP-KDO biosynthesis, ribulose-5P => CMP-KDO (M00063)
- C1-unit interconversion, prokaryotes (M00140)
- Glycolysis, core module involving three-carbon compounds (M00002)
- PRPP biosynthesis, ribose-5P => PRPP (M00005)
- Glycolysis (Embden-Meyerhof pathway), glucose => pyruvate (M00001)
- NAD biosynthesis, aspartate => quinolinate => NAD (M00115)
- Pentose phosphate pathway, non-oxidative phase, fructose-6P => ribose-5P (M00007)
- Proline biosynthesis, glutamate => proline (M00015)
- Threonine biosynthesis, aspartate => homoserine => threonine (M00018)
- Coenzyme A biosynthesis, pantothenate => CoA (M00120)
- UDP-Glc biosynthesis, Glc => UDP-Glc (M00549)
- Glycine cleavage system (M00621)
- UDP-Gal biosynthesis, Gal => UDP-Gal (M00554)
- Isoleucine biosynthesis, threonine => 2-oxobutanoate => isoleucine (M00570)
- F-type ATPase, prokaryotes and chloroplasts (M00157)
- V/A-type ATPase, prokaryotes (M00159)
- Phosphate acetyltransferase-acetate kinase pathway, acetyl-CoA => acetate (M00579)
- Leucine biosynthesis, 2-oxoisovalerate => 2-oxoisocaproate (M00432)
- Fatty acid biosynthesis, initiation (M00082)
- Fatty acid biosynthesis, elongation (M00083)
- Pyruvate oxidation, pyruvate => acetyl-CoA (M00307)
- Arginine biosynthesis, ornithine => arginine (M00844)
- Glycogen biosynthesis, glucose-1P => glycogen/starch (M00854)
- UDP-GlcNAc biosynthesis, prokaryotes, Fru-6P => UDP-GlcNAc (M00909)
- UDP-MurNAc biosynthesis, Fru-6P => UDP-MurNAc (M00995)
- GDP-Man biosynthesis, Fru-6P => GDP-Man (M01000)

[Related pathways]
- Glycolysis / Gluconeogenesis; Citrate cycle (TCA cycle); Pentose phosphate pathway; Pentose and glucuronate interconversions; Fructose and mannose metabolism; Galactose metabolism; Ascorbate and aldarate metabolism; Fatty acid biosynthesis; Steroid biosynthesis; Ubiquinone and other terpenoid-quinone biosynthesis; Oxidative phosphorylation; Arginine biosynthesis; Purine metabolism; Pyrimidine metabolism; Alanine, aspartate and glutamate metabolism; Glycine, serine and threonine metabolism; Monobactam biosynthesis; Cysteine and methionine metabolism; Valine, leucine and isoleucine degradation; Valine, leucine and isoleucine biosynthesis; Lysine biosynthesis; Lysine degradation; Arginine and proline metabolism; Carbapenem biosynthesis; Histidine metabolism; Tyrosine metabolism; Tryptophan metabolism; Phenylalanine, tyrosine and tryptophan biosynthesis; Novobiocin biosynthesis; Taurine and hypotaurine metabolism; Selenocompound metabolism; Cyanoamino acid metabolism; D-Amino acid metabolism; Glutathione metabolism; Starch and sucrose metabolism; Other glycan degradation; Amino sugar and nucleotide sugar metabolism; Streptomycin biosynthesis; Lipopolysaccharide biosynthesis; O-Antigen nucleotide sugar biosynthesis; O-Antigen repeat unit biosynthesis; Exopolysaccharide biosynthesis; Peptidoglycan biosynthesis; Teichoic acid biosynthesis; Glycerolipid metabolism; Glycerophospholipid metabolism; Sphingolipid metabolism; Pyruvate metabolism; Chloroalkane and chloroalkene degradation; Naphthalene degradation; Aminobenzoate degradation; Glyoxylate and dicarboxylate metabolism; Nitrotoluene degradation; Propanoate metabolism; Butanoate metabolism; C5-Branched dibasic acid metabolism; One carbon pool by folate; Methane metabolism; Carbon fixation by Calvin cycle; Other carbon fixation pathways; Thiamine metabolism; Riboflavin metabolism; Vitamin B6 metabolism; Nicotinate and nicotinamide metabolism; Pantothenate and CoA biosynthesis; Biotin metabolism; Lipoic acid metabolism; Folate biosynthesis; Porphyrin metabolism; Terpenoid backbone biosynthesis; Carotenoid biosynthesis; Sesquiterpenoid and triterpenoid biosynthesis; Nitrogen metabolism; Sulfur metabolism; Degradation of flavonoids; Biosynthesis of various plant secondary metabolites
